iCN718 strain model 1400867.3: Tryptophan metabolism
Organism: Acinetobacter baumannii strain 1400867.3
11 reactions and 18 genes.

1. Tryptophanyl-tRNA synthetase (TRPTRS), EC 6.1.1.2
   ATP C10H12N5O13P3 + TRNA(Trp) + L-Tryptophan -> AMP C10H12N5O7P + Diphosphate + L-Tryptophanyl-tRNA(Trp)  (cytosol)
   Genes: ABAYE0788

2. Amidase (AMID3), EC 3.5.1.4
   H2O + Indole 3 acetamide C10H10N2O <-> Indole 3 acetate C10H8NO2 + Ammonium  (cytosol)
   Genes: ABAYE1700 or ABAYE2422

3. L-Formylkynurenine hydrolase (LFORKYNHYD), EC 3.7.1.3
   L Formylkynurenine C11H12N2O4 + H2O <-> L-Alanine + H+ + N-Formylanthranilate  (cytosol)
   Genes: ABAYE1599

4. Kynureninase (KYN), EC 3.7.1.3
   L Kynurenine C10H12N2O3 + H2O <-> L-Alanine + Anthranilate + H+  (cytosol)
   Genes: ABAYE1599

5. 3 Hydroxy L kynurenine hydrolase (HKYNH), EC 3.7.1.3
   H2O + 3 Hydroxy L kynurenine C10H12N2O4 <-> 3 Hydroxyanthranilate C7H7NO3 + L-Alanine  (cytosol)
   Genes: ABAYE1599

6. CTLSE
   2 3 Hydroxyanthranilate C7H7NO3 + 2 O2 -> Cinnavalinante + 2 Hydrogen peroxide  (cytosol)
   Genes: ABAYE2270 or ABAYE2342 or ABAYE3366

7. Indole 3 pyruvate decarboxylase (INDPYRD), EC 4.1.1.43, 4.1.1.74
   H+ + Indolepyruvate C11H8NO3 <-> CO2 + Indole 3 acetaldehyde C10H9NO  (cytosol)
   Genes: ABAYE1030

8. Aldehyde dehydrogenase (indole-3-acetaldehyde, NAD) (ALDD20x), EC 1.2.1.3
   H2O + Indole 3 acetaldehyde C10H9NO + NAD+ -> 2 H+ + Indole 3 acetate C10H8NO2 + NADH  (cytosol)
   Genes: ABAYE1028 or ABAYE1460 or ABAYE2333 or ABAYE2837

9. Aldehyde dehydrogenase  indole 3 acetaldehyde  NADP (ALDD20y), EC 1.2.1.5
   H2O + Indole 3 acetaldehyde C10H9NO + NADP+ -> 2 H+ + Indole 3 acetate C10H8NO2 + NADPH  (cytosol)
   Genes: ABAYE1028 or ABAYE1460 or ABAYE2333 or ABAYE2837

10. ODH2E
   2 Oxoadipate + CoA + NAD+ -> CO2 + Glutaryl-CoA mitochondria + NADH  (cytosol)
   Genes: ABAYE0780

11. MTFF
   5-Methyltetrahydrofolate + 3-(2-Aminoethyl)-1H-indol-5-ol <-> 5-Formyltetrahydrofolate + H2O + 5-MeOT  (cytosol)
   Genes: ABAYE0624 or ABAYE2481 or ABAYE2566 or ABAYE2771 or ABAYE2871